Pathway: Metabolic pathways - Aquisphaera giovannonii (part 4 of 8)
KEGG pathway agv01100
Organism: Aquisphaera giovannonii (Prokaryotes > Bacteria > Planctomycetota > Aquisphaera)
Genes are placed on KEGG's reference pathway by orthology. The organism may not use every step.

C5 isoprenoid biosynthesis, non-mevalonate pathway (module M00096, partly present):
4) 4-(Cytidine 5'-diphospho)-2-C-methyl-D-erythritol <=> 2-Phospho-4-(cytidine 5'-diphospho)-2-C-methyl-D-erythritol. 4-(Cytidine 5'-diphospho)-2-C-methyl-D-erythritol + ATP <=> 2-Phospho-4-(cytidine 5'-diphospho)-2-C-methyl-D-erythritol + ADP (R05634, EC 2.7.1.148). Catalysed by 4-diphosphocytidyl-2-C-methyl-D-erythritol kinase: ispE (OJF2_56030).
5) 2-Phospho-4-(cytidine 5'-diphospho)-2-C-methyl-D-erythritol <=> 2-C-Methyl-D-erythritol 2,4-cyclodiphosphate. 2-Phospho-4-(cytidine 5'-diphospho)-2-C-methyl-D-erythritol <=> 2-C-Methyl-D-erythritol 2,4-cyclodiphosphate + CMP (R05637, EC 4.6.1.12). Catalysed by 2-C-methyl-D-erythritol 2,4-cyclodiphosphate synthase: ispF (OJF2_55320).
6) 2-C-Methyl-D-erythritol 2,4-cyclodiphosphate <=> 1-Hydroxy-2-methyl-2-butenyl 4-diphosphate. 2-C-Methyl-D-erythritol 2,4-cyclodiphosphate + 2 Reduced ferredoxin <=> 1-Hydroxy-2-methyl-2-butenyl 4-diphosphate + H2O + 2 Oxidized ferredoxin (R08689, EC 1.17.7.1). Catalysed by (E)-4-hydroxy-3-methylbut-2-enyl-diphosphate synthase: ispG (OJF2_15800). Alternatively: 1-Hydroxy-2-methyl-2-butenyl 4-diphosphate + H2O + Oxidized flavodoxin <=> 2-C-Methyl-D-erythritol 2,4-cyclodiphosphate + Reduced flavodoxin (R10859, EC 1.17.7.3). Catalysed by (E)-4-hydroxy-3-methylbut-2-enyl-diphosphate synthase: ispG.
7) 1-Hydroxy-2-methyl-2-butenyl 4-diphosphate <=> Isopentenyl diphosphate. 1-Hydroxy-2-methyl-2-butenyl 4-diphosphate + 2 Reduced ferredoxin + 2 H+ <=> Isopentenyl diphosphate + 2 Oxidized ferredoxin + H2O (R05884, EC 1.17.7.4). Catalysed by 4-hydroxy-3-methylbut-2-en-1-yl diphosphate reductase: ispH_1 (OJF2_29090).
8) Isopentenyl diphosphate <=> Dimethylallyl diphosphate. Reaction R01123. No gene is listed for this step.

Pimeloyl-ACP biosynthesis, BioC-BioH pathway, malonyl-ACP => pimeloyl-ACP (module M00572, partly present):
1) Malonyl-[acyl-carrier protein] <=> Malonyl-[acp] methyl ester. Reaction R09543. No gene is listed for this step.
2) Malonyl-[acp] methyl ester <=> 3-Ketoglutaryl-[acp] methyl ester. Malonyl-[acp] methyl ester + Malonyl-[acyl-carrier protein] <=> 3-Ketoglutaryl-[acp] methyl ester + CO2 + Acyl-carrier protein (R10115, EC 2.3.1.179). Catalysed by 3-oxoacyl-[acyl-carrier-protein] synthase II: fabF_1, fabF_2, fabF_3, fabF_4, fabF_5, fabF_6, fabF_7, fabF_8.
3) 3-Ketoglutaryl-[acp] methyl ester <=> 3-Hydroxyglutaryl-[acp] methyl ester. 3-Ketoglutaryl-[acp] methyl ester + NADPH + H+ <=> 3-Hydroxyglutaryl-[acp] methyl ester + NADP+ (R10116, EC 1.1.1.100). Catalysed by 3-oxoacyl-[acyl-carrier protein] reductase: fabG_2, fabG_3, fabG_5, fabG_7, fabG_10, bdcA, fabG_13, fabG_14, fabG_16.
4) 3-Hydroxyglutaryl-[acp] methyl ester <=> Enoylglutaryl-[acp] methyl ester. 3-Hydroxyglutaryl-[acp] methyl ester <=> Enoylglutaryl-[acp] methyl ester + H2O (R10117, EC 4.2.1.59). Catalysed by 3-hydroxyacyl-[acyl-carrier-protein] dehydratase: fabZ_1, fabZ_2, fabZ_3.
5) Enoylglutaryl-[acp] methyl ester <=> Glutaryl-[acp] methyl ester. Enoylglutaryl-[acp] methyl ester + NADPH + H+ <=> Glutaryl-[acp] methyl ester + NADP+ (R10118, EC 1.3.1.10). Catalysed by enoyl-[acyl-carrier protein] reductase I: fabI.
6) Glutaryl-[acp] methyl ester <=> 3-Ketopimeloyl-[acp] methyl ester. Glutaryl-[acp] methyl ester + Malonyl-[acyl-carrier protein] <=> 3-Ketopimeloyl-[acp] methyl ester + CO2 + Acyl-carrier protein (R10119, EC 2.3.1.179). Catalysed by 3-oxoacyl-[acyl-carrier-protein] synthase II: fabF_1, fabF_2, fabF_3, fabF_4, fabF_5, fabF_6, fabF_7, fabF_8.
7) 3-Ketopimeloyl-[acp] methyl ester <=> 3-Hydroxypimeloyl-[acp] methyl ester. 3-Ketopimeloyl-[acp] methyl ester + NADPH + H+ <=> 3-Hydroxypimeloyl-[acp] methyl ester + NADP+ (R10120, EC 1.1.1.100). Catalysed by 3-oxoacyl-[acyl-carrier protein] reductase: fabG_2, fabG_3, fabG_5, fabG_7, fabG_10, bdcA, fabG_13, fabG_14, fabG_16.
8) 3-Hydroxypimeloyl-[acp] methyl ester <=> Enoylpimeloyl-[acp] methyl ester. 3-Hydroxypimeloyl-[acp] methyl ester <=> Enoylpimeloyl-[acp] methyl ester + H2O (R10121, EC 4.2.1.59). Catalysed by 3-hydroxyacyl-[acyl-carrier-protein] dehydratase: fabZ_1, fabZ_2, fabZ_3.
9) Enoylpimeloyl-[acp] methyl ester <=> Pimeloyl-[acyl-carrier protein] methyl ester. Enoylpimeloyl-[acp] methyl ester + NADPH + H+ <=> Pimeloyl-[acyl-carrier protein] methyl ester + NADP+ (R10122, EC 1.3.1.10). Catalysed by enoyl-[acyl-carrier protein] reductase I: fabI.
10) Pimeloyl-[acyl-carrier protein] methyl ester <=> Pimeloyl-[acyl-carrier protein]. Reaction R09725. No gene is listed for this step.

De novo pyrimidine biosynthesis, glutamine (+ PRPP) => UMP (module M00051, partly present):
1) L-Glutamine <=> Carbamoyl phosphate. Reaction R00575 (carB, carA), as in step 2 of module M00978.
2) Carbamoyl phosphate <=> N-Carbamoyl-L-aspartate. Carbamoyl phosphate + L-Aspartate <=> Orthophosphate + N-Carbamoyl-L-aspartate (R01397, EC 2.1.3.2). Catalysed by aspartate carbamoyltransferase catalytic subunit: pyrB (OJF2_58540).
3) N-Carbamoyl-L-aspartate <=> (S)-Dihydroorotate. (S)-Dihydroorotate + H2O <=> N-Carbamoyl-L-aspartate (R01993, EC 3.5.2.3). Catalysed by dihydroorotase: pyrC (OJF2_58530).
4) (S)-Dihydroorotate <=> Orotate. (S)-Dihydroorotate + Fumarate <=> Orotate + Succinate (R01867, EC 1.3.98.1). Catalysed by dihydroorotate dehydrogenase (fumarate): preA (OJF2_24280). Alternatively: (S)-Dihydroorotate + NAD+ <=> Orotate + H+ + NADH (R01869, EC 1.3.1.14). Catalysed by dihydroorotate dehydrogenase electron transfer subunit: pyrK_1 (OJF2_33390); dihydroorotate dehydrogenase (NAD+) catalytic subunit: pyrD (OJF2_16600).
5) Orotate + 5-Phospho-alpha-D-ribose 1-diphosphate <=> Orotidine 5'-phosphate. Orotidine 5'-phosphate + Diphosphate <=> Orotate + 5-Phospho-alpha-D-ribose 1-diphosphate (R01870, EC 2.4.2.10). Catalysed by orotate phosphoribosyltransferase: pyrE (OJF2_26630).
6) Orotidine 5'-phosphate <=> UMP. Orotidine 5'-phosphate <=> UMP + CO2 (R00965, EC 4.1.1.23). Catalysed by orotidine-5'-phosphate decarboxylase: OJF2_25940.

KDO2-lipid A biosynthesis, Raetz pathway, LpxL-LpxM type (module M00060, partly present):
1) UDP-N-acetyl-alpha-D-glucosamine <=> UDP-3-O-(3-hydroxytetradecanoyl)-N-acetylglucosamine. (3R)-3-Hydroxytetradecanoyl-[acyl-carrier protein] + UDP-N-acetyl-alpha-D-glucosamine <=> Acyl-carrier protein + UDP-3-O-(3-hydroxytetradecanoyl)-N-acetylglucosamine (R04567, EC 2.3.1.129). Catalysed by UDP-N-acetylglucosamine acyltransferase: lpxA_1 (OJF2_21530), lpxA_2 (OJF2_65590).
2) UDP-3-O-(3-hydroxytetradecanoyl)-N-acetylglucosamine <=> UDP-3-O-(3-hydroxytetradecanoyl)-D-glucosamine. UDP-3-O-(3-hydroxytetradecanoyl)-N-acetylglucosamine + H2O <=> UDP-3-O-(3-hydroxytetradecanoyl)-D-glucosamine + Acetate (R04587, EC 3.5.1.108). Catalysed by UDP-3-O-[3-hydroxymyristoyl] N-acetylglucosamine deacetylase / 3-hydroxyacyl-[acyl-carrier-protein] dehydratase: lpxC.
3) UDP-3-O-(3-hydroxytetradecanoyl)-D-glucosamine <=> UDP-2,3-bis(3-hydroxytetradecanoyl)glucosamine. UDP-3-O-(3-hydroxytetradecanoyl)-D-glucosamine + (3R)-3-Hydroxytetradecanoyl-[acyl-carrier protein] <=> UDP-2,3-bis(3-hydroxytetradecanoyl)glucosamine + Acyl-carrier protein (R04550, EC 2.3.1.191). Catalysed by UDP-3-O-[3-hydroxymyristoyl] glucosamine N-acyltransferase: lpxD (OJF2_38850).
4) UDP-2,3-bis(3-hydroxytetradecanoyl)glucosamine <=> Lipid X. UDP-2,3-bis(3-hydroxytetradecanoyl)glucosamine + H2O <=> UMP + Lipid X (R04549, EC 3.6.1.54). Catalysed by UDP-2,3-diacylglucosamine hydrolase: lpxH (OJF2_52840); UDP-2,3-diacylglucosamine hydrolase: OJF2_38860.
5) UDP-2,3-bis(3-hydroxytetradecanoyl)glucosamine + Lipid X <=> Lipid A disaccharide. UDP-2,3-bis(3-hydroxytetradecanoyl)glucosamine + Lipid X <=> UDP + Lipid A disaccharide (R04606, EC 2.4.1.182). Catalysed by lipid-A-disaccharide synthase: OJF2_61710.
6) Lipid A disaccharide <=> 2,3,2'3'-Tetrakis(3-hydroxytetradecanoyl)-D-glucosaminyl-1,6-beta-D-glucosamine 1,4'-bisphosphate. ATP + Lipid A disaccharide <=> ADP + 2,3,2'3'-Tetrakis(3-hydroxytetradecanoyl)-D-glucosaminyl-1,6-beta-D-glucosamine 1,4'-bisphosphate (R04657, EC 2.7.1.130). Catalysed by tetraacyldisaccharide 4'-kinase: lpxK (OJF2_59150).
7) 2,3,2'3'-Tetrakis(3-hydroxytetradecanoyl)-D-glucosaminyl-1,6-beta-D-glucosamine 1,4'-bisphosphate <=> 3-Deoxy-D-manno-octulosonyl-lipid IV(A). Reaction R04658. No gene is listed for this step.
8) 3-Deoxy-D-manno-octulosonyl-lipid IV(A) <=> KDO2-lipid IVA. Reaction R05074. No gene is listed for this step.
9) KDO2-lipid IVA <=> Lauroyl-KDO2-lipid IV(A). Dodecanoyl-[acyl-carrier protein] + KDO2-lipid IVA <=> Lauroyl-KDO2-lipid IV(A) + Acyl-carrier protein (R05146, EC 2.3.1.241). Catalysed by Kdo2-lipid IVA lauroyltransferase/acyltransferase: htrB (OJF2_28940).
10) Lauroyl-KDO2-lipid IV(A) <=> KDO2-lipid A. Reaction R05075. No gene is listed for this step.

Shikimate pathway, phosphoenolpyruvate + erythrose-4P => chorismate (module M00022, partly present):
1) Phosphoenolpyruvate + D-Erythrose 4-phosphate <=> 2-Dehydro-3-deoxy-D-arabino-heptonate 7-phosphate. Phosphoenolpyruvate + D-Erythrose 4-phosphate + H2O <=> 2-Dehydro-3-deoxy-D-arabino-heptonate 7-phosphate + Orthophosphate (R01826, EC 2.5.1.54). Catalysed by 3-deoxy-7-phosphoheptulonate synthase: aroF_1 (OJF2_08650), aroF_2 (OJF2_69680).
2) 2-Dehydro-3-deoxy-D-arabino-heptonate 7-phosphate <=> 3-Dehydroquinate. Reaction R03083. No gene is listed for this step.
3) 3-Dehydroquinate <=> 3-Dehydroshikimate. 3-Dehydroquinate <=> 3-Dehydroshikimate + H2O (R03084, EC 4.2.1.10). Catalysed by 3-dehydroquinate dehydratase / shikimate dehydrogenase: aroE_1 (OJF2_53860), aroE_2 (OJF2_71500).
4) 3-Dehydroshikimate <=> Shikimate. Shikimate + NADP+ <=> 3-Dehydroshikimate + NADPH + H+ (R02413, EC 1.1.1.25). Catalysed by 3-dehydroquinate dehydratase / shikimate dehydrogenase: aroE_1, aroE_2.
5) Shikimate <=> Shikimate 3-phosphate. ATP + Shikimate <=> ADP + Shikimate 3-phosphate (R02412, EC 2.7.1.71). Catalysed by shikimate kinase: aroK (OJF2_53870).
6) Shikimate 3-phosphate <=> 5-O-(1-Carboxyvinyl)-3-phosphoshikimate. Phosphoenolpyruvate + Shikimate 3-phosphate <=> Orthophosphate + 5-O-(1-Carboxyvinyl)-3-phosphoshikimate (R03460, EC 2.5.1.19). Catalysed by 3-phosphoshikimate 1-carboxyvinyltransferase: aroA (OJF2_63960).
7) 5-O-(1-Carboxyvinyl)-3-phosphoshikimate <=> Chorismate. 5-O-(1-Carboxyvinyl)-3-phosphoshikimate <=> Chorismate + Orthophosphate (R01714, EC 4.2.3.5). Catalysed by chorismate synthase: aroC (OJF2_71100).

Tryptophan biosynthesis, chorismate => tryptophan (module M00023, partly present):
1) Chorismate <=> Anthranilate. Chorismate + Ammonia <=> Anthranilate + Pyruvate + H2O (R00985, EC 4.1.3.27). Catalysed by anthranilate synthase component I: trpE (OJF2_12990). Alternatively: Chorismate + L-Glutamine <=> Anthranilate + Pyruvate + L-Glutamate (R00986, EC 4.1.3.27). Catalysed by anthranilate synthase component I: trpE.
2) Anthranilate <=> N-(5-Phospho-D-ribosyl)anthranilate. N-(5-Phospho-D-ribosyl)anthranilate + Diphosphate <=> Anthranilate + 5-Phospho-alpha-D-ribose 1-diphosphate (R01073, EC 2.4.2.18). Catalysed by anthranilate phosphoribosyltransferase: trpD (OJF2_28560).
3) N-(5-Phospho-D-ribosyl)anthranilate <=> 1-(2-Carboxyphenylamino)-1-deoxy-D-ribulose 5-phosphate (R03509, EC 5.3.1.24). Catalysed by phosphoribosylanthranilate isomerase: trpF (OJF2_15140).
4) 1-(2-Carboxyphenylamino)-1-deoxy-D-ribulose 5-phosphate <=> Indoleglycerol phosphate. 1-(2-Carboxyphenylamino)-1-deoxy-D-ribulose 5-phosphate <=> Indoleglycerol phosphate + CO2 + H2O (R03508, EC 4.1.1.48). Catalysed by indole-3-glycerol phosphate synthase: trpC (OJF2_38290).
5) Indoleglycerol phosphate <=> L-Tryptophan. L-Serine + Indoleglycerol phosphate <=> L-Tryptophan + D-Glyceraldehyde 3-phosphate + H2O (R02722, EC 4.2.1.20). Catalysed by tryptophan synthase alpha chain: trpA (OJF2_31940); tryptophan synthase beta chain: trpB (OJF2_31930).

Pyrimidine deoxyribonucleotide biosynthesis, UDP => dTTP (module M00938, partly present):
1) UDP <=> dUDP. Reaction R02018 (nrdJ), as in step 7 of module M00053.
2) dUDP <=> dUTP. Reaction R02331 (ndk), as in step 8 of module M00053.
3) dUTP <=> dUMP. Reaction R02100. No gene is listed for this step.
4) dUMP <=> dTMP. dUMP + 5,10-Methylenetetrahydrofolate <=> Dihydrofolate + dTMP (R02101, EC 2.1.1.45). Catalysed by thymidylate synthase: thyA (OJF2_18340). Alternatively: 5,10-Methylenetetrahydrofolate + dUMP + NADPH + H+ <=> Tetrahydrofolate + dTMP + NADP+ (R06613, EC 2.1.1.148). Catalysed by thymidylate synthase (FAD): thyX (OJF2_51880).
5) dTMP <=> dTDP. ATP + dTMP <=> ADP + dTDP (R02094, EC 2.7.4.9). Catalysed by dTMP kinase: tmk (OJF2_16290).
6) dTDP <=> dTTP. ATP + dTDP <=> ADP + dTTP (R02093, EC 2.7.4.6). Catalysed by nucleoside-diphosphate kinase: ndk.

Methylcitrate cycle (module M00982, partly present):
1) Oxaloacetate + Propanoyl-CoA <=> 2-Methylcitrate. 2-Methylcitrate + CoA <=> Propanoyl-CoA + Oxaloacetate + H2O (R00931, EC 2.3.3.5). Catalysed by 2-methylcitrate synthase: citZ.
2) 2-Methylcitrate <=> 2-Methyl-trans-aconitate. Reaction R11263. No gene is listed for this step.
3) 2-Methyl-trans-aconitate <=> (Z)-But-2-ene-1,2,3-tricarboxylate. Reaction R11264. No gene is listed for this step.
4) (Z)-But-2-ene-1,2,3-tricarboxylate <=> (2S,3R)-3-Hydroxybutane-1,2,3-tricarboxylate. (2S,3R)-3-Hydroxybutane-1,2,3-tricarboxylate <=> (Z)-But-2-ene-1,2,3-tricarboxylate + H2O (R04425, EC 4.2.1.99). Catalysed by aconitate hydratase A / 2-methylisocitrate dehydratase: acnA.
5) (2S,3R)-3-Hydroxybutane-1,2,3-tricarboxylate <=> Succinate. (2S,3R)-3-Hydroxybutane-1,2,3-tricarboxylate <=> Pyruvate + Succinate (R00409, EC 4.1.3.30). Catalysed by isocitrate/methylisocitrate lyase: aceA.
6) Succinate <=> Fumarate. Reaction R02164 (frdA, frdB), as in step 5 of module M00011.
7) Fumarate <=> (S)-Malate. Reaction R01082 (fumB, fumC), as in step 6 of module M00011.
8) (S)-Malate <=> Oxaloacetate. Reaction R00342 (mdh), as in step 7 of module M00011.

Thiamine biosynthesis, prokaryotes, AIR (+ DXP/tyrosine) => TMP/TPP (module M00127, partly present):
1) Sulfur-carrier protein <=> Adenylyl-[sulfur-carrier protein]. Reaction R07459. No gene is listed for this step.
2) Adenylyl-[sulfur-carrier protein] <=> Thiocarboxy-[sulfur-carrier protein]. Reaction R07461. No gene is listed for this step.
3) New starting compound: L-Tyrosine <=> Iminoglycine. L-Tyrosine + S-Adenosyl-L-methionine + Reduced acceptor <=> Iminoglycine + 4-Cresol + 5'-Deoxyadenosine + L-Methionine + Acceptor (R10246, EC 4.1.99.19). Catalysed by 2-iminoacetate synthase: thiH (OJF2_28580).
4) 1-Deoxy-D-xylulose 5-phosphate + Iminoglycine + Thiocarboxy-[sulfur-carrier protein] <=> 2-[(2R,5Z)-2-Carboxy-4-methylthiazol-5(2H)-ylidene]ethyl phosphate. 1-Deoxy-D-xylulose 5-phosphate + Iminoglycine + Thiocarboxy-[sulfur-carrier protein] <=> 2-[(2R,5Z)-2-Carboxy-4-methylthiazol-5(2H)-ylidene]ethyl phosphate + Sulfur-carrier protein + 2 H2O (R10247, EC 2.8.1.10). Catalysed by thiazole synthase: thiG (OJF2_55290).
5) 2-[(2R,5Z)-2-Carboxy-4-methylthiazol-5(2H)-ylidene]ethyl phosphate <=> 2-(2-Carboxy-4-methylthiazol-5-yl)ethyl phosphate. Reaction R09977. No gene is listed for this step.
6) New starting compound: Aminoimidazole ribotide <=> 4-Amino-2-methyl-5-(phosphooxymethyl)pyrimidine. Aminoimidazole ribotide + S-Adenosyl-L-methionine <=> 4-Amino-2-methyl-5-(phosphooxymethyl)pyrimidine + 5'-Deoxyadenosine + L-Methionine + Formate + CO (R03472, EC 4.1.99.17). Catalysed by phosphomethylpyrimidine synthase: thiC (OJF2_21300).
7) 4-Amino-2-methyl-5-(phosphooxymethyl)pyrimidine <=> 4-Amino-5-hydroxymethyl-2-methylpyrimidine diphosphate. Reaction R04509. No gene is listed for this step.
8) 4-Amino-5-hydroxymethyl-2-methylpyrimidine diphosphate + 2-(2-Carboxy-4-methylthiazol-5-yl)ethyl phosphate <=> Thiamin monophosphate. 4-Amino-5-hydroxymethyl-2-methylpyrimidine diphosphate + 2-(2-Carboxy-4-methylthiazol-5-yl)ethyl phosphate <=> Thiamin monophosphate + Diphosphate + CO2 (R10712, EC 2.5.1.3). Catalysed by thiamine-phosphate pyrophosphorylase: thiE (OJF2_58000).
9) Thiamin monophosphate <=> Thiamin diphosphate. ATP + Thiamin monophosphate <=> ADP + Thiamin diphosphate (R00617, EC 2.7.4.16). Catalysed by thiamine-monophosphate kinase: thiL (OJF2_55860).

Adenine ribonucleotide degradation, AMP => Urate (module M00958, partly present):
1) AMP <=> IMP. Reaction R00181. No gene is listed for this step.
2) IMP <=> Inosine. IMP + H2O <=> Inosine + Orthophosphate (R01126, EC 3.1.3.5). Catalysed by 5'-nucleotidase: nagD; 5'/3'-nucleotidase: surE_1, surE_2.
3) From the substrate of step 1: AMP <=> Adenosine. AMP + H2O <=> Adenosine + Orthophosphate (R00183, EC 3.1.3.5). Catalysed by 5'-nucleotidase: nagD; 5'/3'-nucleotidase: surE_1, surE_2.
4) Adenosine <=> Inosine. Reaction R01560. No gene is listed for this step.
5) Inosine <=> Hypoxanthine. Inosine + Orthophosphate <=> Hypoxanthine + alpha-D-Ribose 1-phosphate (R01863, EC 2.4.2.1). Catalysed by purine-nucleoside phosphorylase: punA_1, punA_2.
6) Hypoxanthine <=> Xanthine. Hypoxanthine + NAD+ + H2O <=> Xanthine + NADH + H+ (R01768, EC 1.17.1.4). Catalysed by xanthine dehydrogenase YagR molybdenum-binding subunit: xdhA_1, xdhA_2; xanthine dehydrogenase YagS FAD-binding subunit: hcrB_1, hcrB_2; xanthine dehydrogenase YagT iron-sulfur-binding subunit: cutS_1, cutS_2.
7) Xanthine <=> Urate. Reaction R02103 (xdhA_1, xdhA_2, hcrB_1, hcrB_2, cutS_1, cutS_2), as in step 4 of module M00959.

NAD biosynthesis, tryptophan => quinolinate => NAD (module M00912, partly present):
1) L-Tryptophan <=> L-Formylkynurenine. Reaction R00678. No gene is listed for this step.
2) L-Formylkynurenine <=> L-Kynurenine. L-Formylkynurenine + H2O <=> Formate + L-Kynurenine (R01959, EC 3.5.1.9). Catalysed by arylformamidase: kynB (OJF2_59930).
3) L-Kynurenine <=> 3-Hydroxy-L-kynurenine. Reaction R01960. No gene is listed for this step.
4) 3-Hydroxy-L-kynurenine <=> 3-Hydroxyanthranilate. 3-Hydroxy-L-kynurenine + H2O <=> 3-Hydroxyanthranilate + L-Alanine (R02668, EC 3.7.1.3). Catalysed by kynureninase: kynU (OJF2_59940).
5) 3-Hydroxyanthranilate <=> 2-Amino-3-carboxymuconate semialdehyde. Reaction R02665. No gene is listed for this step.
6) 2-Amino-3-carboxymuconate semialdehyde <=> Quinolinate. Quinolinate + H2O <=> 2-Amino-3-carboxymuconate semialdehyde (R04293). Non-enzymatic.
7) Quinolinate <=> Nicotinate D-ribonucleotide. Reaction R03348 (nadC), as in step 3 of module M00115.
8) Nicotinate D-ribonucleotide <=> Deamino-NAD+. Reaction R03005 (nadD, nadR), as in step 4 of module M00115.
9) Deamino-NAD+ <=> NAD+. Reaction R00257 (nadE), as in step 5 of module M00115.

Methanofuran biosynthesis (module M00935, partly present):
1) D-Glyceraldehyde 3-phosphate <=> (5-Formylfuran-3-yl)methyl phosphate. (5-Formylfuran-3-yl)methyl phosphate + Orthophosphate + 2 H2O <=> 2 D-Glyceraldehyde 3-phosphate (R10935, EC 4.2.3.153). Catalysed by (5-formylfuran-3-yl)methyl phosphate synthase: OJF2_24720.
2) (5-Formylfuran-3-yl)methyl phosphate <=> [5-(Aminomethyl)furan-3-yl]methyl phosphate. Reaction R11038. No gene is listed for this step.
3) [5-(Aminomethyl)furan-3-yl]methyl phosphate <=> [5-(Aminomethyl)furan-3-yl]methyl diphosphate. [5-(Aminomethyl)furan-3-yl]methyl phosphate + ATP <=> [5-(Aminomethyl)furan-3-yl]methyl diphosphate + ADP (R11039, EC 2.7.4.31). Catalysed by 5-(aminomethyl)-3-furanmethanol phosphate kinase: OJF2_59360.
4) New starting compound: L-Tyrosine <=> Tyramine. L-Tyrosine <=> Tyramine + CO2 (R00736, EC 4.1.1.28). Catalysed by aromatic-L-amino-acid/L-tryptophan decarboxylase: ddc (OJF2_33820).
5) Tyramine <=> gamma-Glutamyltyramine. ATP + Tyramine + L-Glutamate <=> ADP + Orthophosphate + gamma-Glutamyltyramine (R10902, EC 6.3.4.24). Catalysed by tyramine---L-glutamate ligase: OJF2_59340.
6) [5-(Aminomethyl)furan-3-yl]methyl diphosphate + gamma-Glutamyltyramine <=> (4-{4-[2-(gamma-L-Glutamylamino)ethyl]phenoxymethyl}furan-2-yl)methanamine. [5-(Aminomethyl)furan-3-yl]methyl diphosphate + gamma-Glutamyltyramine <=> (4-{4-[2-(gamma-L-Glutamylamino)ethyl]phenoxymethyl}furan-2-yl)methanamine + Diphosphate (R11040, EC 2.5.1.131). Catalysed by (4-(4-[2-(gamma-L-glutamylamino)ethyl]phenoxymethyl)furan-2-yl)methanamine synthase: OJF2_59350.

Menaquinone biosynthesis, futalosine pathway (module M00930, partly present):
1) Chorismate <=> 3-[(1-Carboxyvinyl)oxy]benzoate. Chorismate <=> 3-[(1-Carboxyvinyl)oxy]benzoate + H2O (R10666, EC 4.2.1.151). Catalysed by chorismate dehydratase: mqnA (OJF2_18030).
2) 3-[(1-Carboxyvinyl)oxy]benzoate <=> 6-Amino-6-deoxyfutalosine. S-Adenosyl-L-methionine + 3-[(1-Carboxyvinyl)oxy]benzoate + H2O <=> 6-Amino-6-deoxyfutalosine + L-Methionine + HCO3- (R10667, EC 2.5.1.120). Catalysed by aminodeoxyfutalosine synthase: mqnE_2 (OJF2_56500).
3) 6-Amino-6-deoxyfutalosine <=> Futalosine. 6-Amino-6-deoxyfutalosine + H2O <=> Futalosine + Ammonia (R10695, EC 3.5.4.40). Catalysed by aminodeoxyfutalosine deaminase: OJF2_17990.
4) Futalosine <=> Dehypoxanthine futalosine. Reaction R08587. No gene is listed for this step.
5) Dehypoxanthine futalosine <=> Cyclic dehypoxanthine futalosine. Dehypoxanthine futalosine + S-Adenosyl-L-methionine <=> Cyclic dehypoxanthine futalosine + 5'-Deoxyadenosine + L-Methionine (R08588, EC 1.21.98.1). Catalysed by cyclic dehypoxanthinyl futalosine synthase: mqnE_1 (OJF2_18020).
6) Cyclic dehypoxanthine futalosine <=> 1,4-Dihydroxy-6-naphthoate. Cyclic dehypoxanthine futalosine <=> 1,4-Dihydroxy-6-naphthoate + Glycerone (R08589, EC 4.1.99.29). Catalysed by 5,8-dihydroxy-2-naphthoate synthase: mqnD (OJF2_49940).

UDP-MurNAc biosynthesis, Fru-6P => UDP-MurNAc (module M00995, partly present):
1) D-Fructose 6-phosphate <=> D-Glucosamine 6-phosphate. L-Glutamine + D-Fructose 6-phosphate <=> L-Glutamate + D-Glucosamine 6-phosphate (R00768, EC 2.6.1.16). Catalysed by glutamine---fructose-6-phosphate transaminase (isomerizing): glmS (OJF2_12920).
2) D-Glucosamine 6-phosphate <=> alpha-D-Glucosamine 1-phosphate. Reaction R02060. No gene is listed for this step.
3) alpha-D-Glucosamine 1-phosphate <=> N-Acetyl-alpha-D-glucosamine 1-phosphate. Acetyl-CoA + alpha-D-Glucosamine 1-phosphate <=> CoA + N-Acetyl-alpha-D-glucosamine 1-phosphate (R05332, EC 2.3.1.157). Catalysed by bifunctional UDP-N-acetylglucosamine pyrophosphorylase / glucosamine-1-phosphate N-acetyltransferase: glmU (OJF2_18810).
4) N-Acetyl-alpha-D-glucosamine 1-phosphate <=> UDP-N-acetyl-alpha-D-glucosamine. UTP + N-Acetyl-alpha-D-glucosamine 1-phosphate <=> Diphosphate + UDP-N-acetyl-alpha-D-glucosamine (R00416, EC 2.7.7.23). Catalysed by UDP-N-acetylglucosamine/UDP-N-acetylgalactosamine diphosphorylase: OJF2_11900; bifunctional UDP-N-acetylglucosamine pyrophosphorylase / glucosamine-1-phosphate N-acetyltransferase: glmU.
5) UDP-N-acetyl-alpha-D-glucosamine <=> UDP-N-acetyl-3-(1-carboxyvinyl)-D-glucosamine. Reaction R00660. No gene is listed for this step.
6) UDP-N-acetyl-3-(1-carboxyvinyl)-D-glucosamine <=> UDP-N-acetylmuramate. UDP-N-acetylmuramate + NAD+ <=> UDP-N-acetyl-3-(1-carboxyvinyl)-D-glucosamine + NADH + H+ (R03191, EC 1.3.1.98). Catalysed by UDP-N-acetylmuramate dehydrogenase: murB (OJF2_15520). Alternatively: UDP-N-acetylmuramate + NADP+ <=> UDP-N-acetyl-3-(1-carboxyvinyl)-D-glucosamine + NADPH + H+ (R03192, EC 1.3.1.98). Catalysed by UDP-N-acetylmuramate dehydrogenase: murB.

Ascorbate biosynthesis, animals, glucose-1P => ascorbate (module M00129, partly present):
1) D-Glucose 1-phosphate <=> UDP-glucose. Reaction R00289 (gtaB), as in step 1 of module M00854.
2) UDP-glucose <=> UDP-glucuronate. Reaction R00286 (tuaD_1, tuaD_2), as in step 1 of module M00999.
3) UDP-glucuronate <=> beta-D-Glucuronoside. Reaction R01383. No gene is listed for this step.
4) beta-D-Glucuronoside <=> D-Glucuronate. Reaction R01478. No gene is listed for this step.
5) D-Glucuronate <=> L-Gulonate. L-Gulonate + NADP+ <=> D-Glucuronate + NADPH + H+ (R01481, EC 1.1.1.2). Catalysed by alcohol dehydrogenase (NADP+): OJF2_26880.
6) L-Gulonate <=> L-Gulono-1,4-lactone. L-Gulono-1,4-lactone + H2O <=> L-Gulonate (R02933, EC 3.1.1.17). Catalysed by gluconolactonase: gnl_1 (OJF2_11740), gnl_2 (OJF2_30920), gnl_3 (OJF2_60650).
7) L-Gulono-1,4-lactone => Ascorbate. Reaction R03184 then R00647 or R10053. No gene is listed for this step.

C10-C20 isoprenoid biosynthesis, bacteria (module M00364, partly present):
1) Dimethylallyl diphosphate + Isopentenyl diphosphate <=> Geranyl diphosphate. Dimethylallyl diphosphate + Isopentenyl diphosphate <=> Diphosphate + Geranyl diphosphate (R01658, EC 2.5.1.1). Catalysed by geranylgeranyl diphosphate synthase, type II: OJF2_62940.
2) Geranyl diphosphate + Isopentenyl diphosphate <=> trans,trans-Farnesyl diphosphate. Geranyl diphosphate + Isopentenyl diphosphate <=> Diphosphate + trans,trans-Farnesyl diphosphate (R02003, EC 2.5.1.10). Catalysed by geranylgeranyl diphosphate synthase, type II: OJF2_62940.
3) trans,trans-Farnesyl diphosphate + Isopentenyl diphosphate <=> Geranylgeranyl diphosphate. trans,trans-Farnesyl diphosphate + Isopentenyl diphosphate <=> Diphosphate + Geranylgeranyl diphosphate (R02061, EC 2.5.1.29). Catalysed by geranylgeranyl diphosphate synthase, type II: OJF2_62940.

Methionine degradation (module M00035, partly present):
1) L-Methionine <=> S-Adenosyl-L-methionine. Orthophosphate + Diphosphate + S-Adenosyl-L-methionine <=> ATP + L-Methionine + H2O (R00177, EC 2.5.1.6). Catalysed by S-adenosylmethionine synthetase: metK (OJF2_16800).
2) S-Adenosyl-L-methionine <=> S-Adenosyl-L-homocysteine. Reaction R04858. No gene is listed for this step.
3) S-Adenosyl-L-homocysteine <=> L-Homocysteine. S-Adenosyl-L-homocysteine + H2O <=> Adenosine + L-Homocysteine (R00192, EC 3.13.2.1). Catalysed by adenosylhomocysteinase: OJF2_14590.
4) L-Serine + L-Homocysteine <=> L-Cystathionine. Reaction R01290 (cbs, cysK_1), as in step 1 of module M00338.

Isoleucine biosynthesis, pyruvate => 2-oxobutanoate (module M00535, partly present):
1) Pyruvate <=> (R)-2-Methylmalate. Reaction R07399. No gene is listed for this step.
2) (R)-2-Methylmalate <=> 2-Methylmaleate. (R)-2-Methylmalate <=> 2-Methylmaleate + H2O (R03896, EC 4.2.1.35). Catalysed by 3-isopropylmalate/(R)-2-methylmalate dehydratase large subunit: leuC1; 3-isopropylmalate/(R)-2-methylmalate dehydratase small subunit: leuD1.
3) 2-Methylmaleate <=> D-erythro-3-Methylmalate. 2-Methylmaleate + H2O <=> D-erythro-3-Methylmalate (R03898, EC 4.2.1.35). Catalysed by 3-isopropylmalate/(R)-2-methylmalate dehydratase large subunit: leuC1; 3-isopropylmalate/(R)-2-methylmalate dehydratase small subunit: leuD1.
4) D-erythro-3-Methylmalate <=> 2-Oxobutanoate. 2-Oxobutanoate + CO2 + NADH + H+ <=> D-erythro-3-Methylmalate + NAD+ (R00994, EC 1.1.1.85). Catalysed by 3-isopropylmalate dehydrogenase: leuB.

Betaine degradation, bacteria, betaine => pyruvate (module M00975, partly present):
1) Betaine <=> N,N-Dimethylglycine. Reaction R13016. No gene is listed for this step.
2) N,N-Dimethylglycine <=> Sarcosine. Reaction R01564 or R01565 or R13028. No gene is listed for this step.
3) Sarcosine <=> Glycine. Sarcosine + H2O + Oxygen <=> Glycine + Formaldehyde + Hydrogen peroxide (R00610, EC 1.5.3.1). Catalysed by sarcosine oxidase: soxA (OJF2_26910).
4) Glycine <=> L-Serine. Reaction R00945 (glyA), as in step 1 of module M00140.
5) L-Serine <=> Pyruvate. L-Serine <=> Pyruvate + Ammonia (R00220, EC 4.3.1.17, 4.3.1.19). Catalysed by L-serine dehydratase: sdaA (OJF2_39050); threonine dehydratase: tdcB (OJF2_20950), ilvA (OJF2_35170).

Hydroxyproline degradation, trans-4-hydroxy-L-proline => 2-oxoglutarate (module M00948, partly present):
1) Hydroxyproline <=> cis-4-Hydroxy-D-proline (R03296, EC 5.1.1.8). Catalysed by 4-hydroxyproline epimerase: OJF2_36830.
2) cis-4-Hydroxy-D-proline <=> 1-Pyrroline-4-hydroxy-2-carboxylate. Reaction R11428. No gene is listed for this step.
3) 1-Pyrroline-4-hydroxy-2-carboxylate <=> 2,5-Dioxopentanoate. 1-Pyrroline-4-hydroxy-2-carboxylate + H2O <=> 2,5-Dioxopentanoate + Ammonia (R02280, EC 3.5.4.22). Catalysed by 1-pyrroline-4-hydroxy-2-carboxylate deaminase: dapA_1 (OJF2_36840).
4) 2,5-Dioxopentanoate <=> 2-Oxoglutarate. 2,5-Dioxopentanoate + NADP+ + H2O <=> 2-Oxoglutarate + NADPH + H+ (R00264, EC 1.2.1.3). Catalysed by aldehyde dehydrogenase (NAD+): betB (OJF2_56630).

GABA biosynthesis, eukaryotes, putrescine => GABA (module M00135, partly present):
1) Putrescine <=> N-Acetylputrescine. Reaction R01156. No gene is listed for this step.
2) N-Acetylputrescine <=> N4-Acetylaminobutanal. N-Acetylputrescine + H2O + Oxygen <=> N4-Acetylaminobutanal + Ammonia + Hydrogen peroxide (R04025, EC 1.4.3.4). Catalysed by monoamine oxidase: rebO (OJF2_02950).
3) N4-Acetylaminobutanal <=> 4-Acetamidobutanoate. N4-Acetylaminobutanal + NAD+ + H2O <=> 4-Acetamidobutanoate + NADH + H+ (R05050, EC 1.2.1.3). Catalysed by aldehyde dehydrogenase (NAD+): betB.
4) 4-Acetamidobutanoate <=> 4-Aminobutanoate. Reaction R01987. No gene is listed for this step.

Acylglycerol degradation (module M00098, partly present):
1) Triacylglycerol <=> 1,2-Diacyl-sn-glycerol. Triacylglycerol + H2O <=> 1,2-Diacyl-sn-glycerol + Fatty acid (R02250, EC 3.1.1.3). Catalysed by triacylglycerol lipase: OJF2_44360, lip (OJF2_69340).
2) 1,2-Diacyl-sn-glycerol <=> 1-Acylglycerol. 1,2-Diacyl-sn-glycerol + H2O <=> 1-Acylglycerol + Fatty acid (R02687, EC 3.1.1.3). Catalysed by triacylglycerol lipase: OJF2_44360, lip.
